One subsystem of Lactobacillus kalixensis DSM 16043 (Tjmoutinho/Lactobacillus), a genome-scale metabolic model of Lactobacillus kalixensis DSM 16043: 13 reactions and 13 genes.
The model file names no subsystems; reactions are grouped by the subsystem or pathway that their identifiers have in BiGG, VMH, KEGG or MetaCyc, so a group may be only a fragment of its pathway.

reaction | equation | compartment | EC | gene rule | PMID
UTP:D-Tagatose 6-phosphate 1-phosphotransferase | UTP + D-Tagatose 6-phosphate <=> UDP + H+ + D-Tagatose 1,6-biphosphate | cytosol | 2.7.1.11 | 1423763_._3_._peg_._1774 or 1423763_._3_._peg_._1775 | -
CTP:D-Tagatose 6-phosphate 1-phosphotransferase | CTP + D-Tagatose 6-phosphate <=> H+ + CDP + D-Tagatose 1,6-biphosphate | cytosol | 2.7.1.11 | 1423763_._3_._peg_._1774 or 1423763_._3_._peg_._1775 | -
ATP:D-tagatose-6-phosphate 1-phosphotransferase | ATP + D-Tagatose 6-phosphate <=> ADP + H+ + D-Tagatose 1,6-biphosphate | cytosol | 2.7.1.11, 2.7.1.144, 2.7.1.56 | 1423763_._3_._peg_._1571 or 1423763_._3_._peg_._1689 or (1423763_._3_._peg_._1774 or 1423763_._3_._peg_._1775) or 1423763_._3_._peg_._459 | -
ITP:D-Tagatose 6-phosphate 1-phosphotransferase | ITP + D-Tagatose 6-phosphate <=> H+ + IDP + D-Tagatose 1,6-biphosphate | cytosol | 2.7.1.11 | 1423763_._3_._peg_._1774 or 1423763_._3_._peg_._1775 | -
UDPglucose 4-epimerase | UDP-glucose <=> UDP-galactose | cytosol | 5.1.3.2 | 1423763_._3_._peg_._451 | -
UDP-D-galactopyranose furanomutase | UDP-galactose <=> UDP-D-galacto-1,4-furanose | cytosol | 5.4.99.9 | 1423763_._3_._peg_._1523 | -
UTP:alpha-D-galactose-1-phosphate uridylyltransferase | UTP + D-Galactose 1-phosphate <=> PPi + UDP-galactose | cytosol | 2.7.7.10 | 1423763_._3_._peg_._1350 or 1423763_._3_._peg_._1607 or 1423763_._3_._peg_._460 | -
a-galactosidase (stachyose) | H2O + Stachyose => Galactose + Melitose | cytosol | 3.2.1.22 | 1423763_._3_._peg_._1173 or 1423763_._3_._peg_._1212 | -
melibiose galactohydrolase | H2O + Melibiose <=> D-Glucose + Galactose | cytosol | 3.2.1.22 | 1423763_._3_._peg_._1173 or 1423763_._3_._peg_._1212 | -
ATP:D-galactose 1-phosphotransferase | ATP + Galactose <=> ADP + H+ + D-Galactose 1-phosphate | cytosol | 2.7.1.6 | 1423763_._3_._peg_._459 | -
Raffinose galactohydrolase | H2O + Melitose => Sucrose + Galactose | cytosol | 3.2.1.22 | 1423763_._3_._peg_._1173 or 1423763_._3_._peg_._1212 | -
sucrose glucohydrolase | H2O + Sucrose => D-Glucose + D-Fructose | cytosol | 3.2.1.10, 3.2.1.20, 3.2.1.48 | 1423763_._3_._peg_._1512 | -
rxn03838 | H2O + Manninotriose => Galactose + Melibiose | cytosol | 3.2.1.22 | 1423763_._3_._peg_._1173 or 1423763_._3_._peg_._1212 | -

Subsystem: Galactose metabolism